Glycolysis / Gluconeogenesis - Burkholderia pseudomallei MSHR305
KEGG pathway bpse00010
Organism: Burkholderia pseudomallei MSHR305 (Prokaryotes > Bacteria > Betaproteobacteria > Burkholderia)
Derived from the reference map by orthology, which does not show that the pathway is active here.
Class: Metabolism > Carbohydrate metabolism

Glycolysis is the process of converting glucose into pyruvate and generating small amounts of ATP (energy) and NADH (reducing power). It is a central pathway that produces important precursor metabolites: six-carbon compounds of glucose-6P and fructose-6P and three-carbon compounds of glycerone-P, glyceraldehyde-3P, glycerate-3P, phosphoenolpyruvate, and pyruvate. Acetyl-CoA, another important precursor metabolite, is produced by oxidative decarboxylation of pyruvate. When the enzyme genes of this pathway are examined in completely sequenced genomes, the reaction steps of three-carbon compounds from glycerone-P to pyruvate form a conserved core module, which is found in almost all organisms and which sometimes contains operon structures in bacterial genomes. Gluconeogenesis is a synthesis pathway of glucose from noncarbohydrate precursors. It is essentially a reversal of glycolysis with minor variations of alternative paths.

Glycolysis (Embden-Meyerhof pathway), glucose => pyruvate (module M00001, complete in this genome):
1. alpha-D-Glucose => alpha-D-Glucose 6-phosphate. ATP + alpha-D-Glucose <=> ADP + alpha-D-Glucose 6-phosphate (R01786, EC 2.7.1.2). Catalysed by glucokinase: glk (BDL_2834).
2. alpha-D-Glucose 6-phosphate <=> D-Fructose 6-phosphate (R13199, EC 5.3.1.9). Catalysed by glucose-6-phosphate isomerase: BDL_3491.
3. D-Fructose 6-phosphate => D-Fructose 1,6-bisphosphate. ATP + D-Fructose 6-phosphate <=> ADP + D-Fructose 1,6-bisphosphate (R00756, EC 2.7.1.11). Catalysed by 6-phosphofructokinase 2: BDL_5365.
4. D-Fructose 1,6-bisphosphate <=> Glycerone phosphate + D-Glyceraldehyde 3-phosphate (R01068, EC 4.1.2.13). Catalysed by fructose-bisphosphate aldolase, class II: fba (BDL_1229).
5. Glycerone phosphate <=> D-Glyceraldehyde 3-phosphate. D-Glyceraldehyde 3-phosphate <=> Glycerone phosphate (R01015, EC 5.3.1.1). Catalysed by triosephosphate isomerase (TIM): tpiA (BDL_819).
6. D-Glyceraldehyde 3-phosphate <=> 3-Phospho-D-glyceroyl phosphate. D-Glyceraldehyde 3-phosphate + Orthophosphate + NAD+ <=> 3-Phospho-D-glyceroyl phosphate + NADH + H+ (R01061, EC 1.2.1.12). Catalysed by glyceraldehyde 3-phosphate dehydrogenase (phosphorylating): gap (BDL_2488).
7. 3-Phospho-D-glyceroyl phosphate <=> 3-Phospho-D-glycerate. ATP + 3-Phospho-D-glycerate <=> ADP + 3-Phospho-D-glyceroyl phosphate (R01512, EC 2.7.2.3). Catalysed by phosphoglycerate kinase: BDL_1231.
8. 3-Phospho-D-glycerate <=> 2-Phospho-D-glycerate. 2-Phospho-D-glycerate <=> 3-Phospho-D-glycerate (R01518, EC 5.4.2.11). Catalysed by 2,3-bisphosphoglycerate-dependent phosphoglycerate mutase: gpmA (BDL_1538); 2,3-bisphosphoglycerate-dependent phosphoglycerate mutase: BDL_2540.
9. 2-Phospho-D-glycerate <=> Phosphoenolpyruvate. 2-Phospho-D-glycerate <=> Phosphoenolpyruvate + H2O (R00658, EC 4.2.1.11). Catalysed by enolase 1/2/3: eno (BDL_3219).
10. Phosphoenolpyruvate => Pyruvate. ATP + Pyruvate <=> ADP + Phosphoenolpyruvate (R00200, EC 2.7.1.40). Catalysed by pyruvate kinase: pyk (BDL_1230), pyk (BDL_6016).

Gluconeogenesis, oxaloacetate => fructose-6P (module M00003, complete in this genome):
1. Oxaloacetate => Phosphoenolpyruvate. GTP + Oxaloacetate <=> GDP + Phosphoenolpyruvate + CO2 (R00431, EC 4.1.1.32). Catalysed by phosphoenolpyruvate carboxykinase (GTP): BDL_693. Alternatively: ITP + Oxaloacetate <=> IDP + Phosphoenolpyruvate + CO2 (R00726, EC 4.1.1.32). Catalysed by phosphoenolpyruvate carboxykinase (GTP): BDL_693.
2. Phosphoenolpyruvate <=> 2-Phospho-D-glycerate. Reaction R00658 (eno), as in step 9 of module M00001.
3. 2-Phospho-D-glycerate <=> 3-Phospho-D-glycerate. Reaction R01518 (gpmA, BDL_2540), as in step 8 of module M00001.
4. 3-Phospho-D-glycerate <=> 3-Phospho-D-glyceroyl phosphate. Reaction R01512 (BDL_1231), as in step 7 of module M00001.
5. 3-Phospho-D-glyceroyl phosphate <=> D-Glyceraldehyde 3-phosphate. Reaction R01061 (gap), as in step 6 of module M00001.
6. D-Glyceraldehyde 3-phosphate <=> Glycerone phosphate. Reaction R01015 (tpiA), as in step 5 of module M00001.
7. Glycerone phosphate + D-Glyceraldehyde 3-phosphate <=> D-Fructose 1,6-bisphosphate. Reaction R01068 (fba), as in step 4 of module M00001.
8. D-Fructose 1,6-bisphosphate => D-Fructose 6-phosphate. D-Fructose 1,6-bisphosphate + H2O <=> D-Fructose 6-phosphate + Orthophosphate (R00762, EC 3.1.3.11). Catalysed by fructose-1,6-bisphosphatase I: BDL_2888.

Pyruvate oxidation, pyruvate => acetyl-CoA (module M00307, complete in this genome):
1. Pyruvate + Thiamin diphosphate => 2-(alpha-Hydroxyethyl)thiamine diphosphate. Pyruvate + Thiamin diphosphate <=> 2-(alpha-Hydroxyethyl)thiamine diphosphate + CO2 (R00014, EC 1.2.4.1). Catalysed by pyruvate dehydrogenase E1 component: aceE (BDL_3189), aceE (BDL_5065).
2. 2-(alpha-Hydroxyethyl)thiamine diphosphate + Enzyme N6-(lipoyl)lysine <=> [Dihydrolipoyllysine-residue acetyltransferase] S-acetyldihydrolipoyllysine + Thiamin diphosphate (R03270, EC 1.2.4.1). Catalysed by pyruvate dehydrogenase E1 component: aceE.
3. [Dihydrolipoyllysine-residue acetyltransferase] S-acetyldihydrolipoyllysine <=> Acetyl-CoA + Enzyme N6-(dihydrolipoyl)lysine. Acetyl-CoA + Enzyme N6-(dihydrolipoyl)lysine <=> CoA + [Dihydrolipoyllysine-residue acetyltransferase] S-acetyldihydrolipoyllysine (R02569, EC 2.3.1.12). Catalysed by pyruvate dehydrogenase E2 component (dihydrolipoyllysine-residue acetyltransferase): aceF (BDL_3190).
* Alternative to steps 1-3: Pyruvate => Acetyl-CoA. Pyruvate + CoA + NAD+ <=> Acetyl-CoA + CO2 + NADH + H+ (R00209, EC 1.2.1.104). Catalysed by pyruvate dehydrogenase E1 component: aceE; dihydrolipoyl dehydrogenase: lpdA (BDL_3191), lpdA (BDL_440), lpdA (BDL_5745); pyruvate dehydrogenase E2 component (dihydrolipoyllysine-residue acetyltransferase): aceF.
4. Enzyme N6-(dihydrolipoyl)lysine <=> Enzyme N6-(lipoyl)lysine. Enzyme N6-(dihydrolipoyl)lysine + NAD+ <=> Enzyme N6-(lipoyl)lysine + NADH + H+ (R07618, EC 1.8.1.4). Catalysed by dihydrolipoyl dehydrogenase: lpdA.

Further reactions:
* alpha-D-Glucose <=> beta-D-Glucose (R01602, EC 5.1.3.3). Catalysed by aldose 1-epimerase: BDL_2476, BDL_5520.
* beta-D-Glucose => beta-D-Glucose 6-phosphate. ATP + beta-D-Glucose <=> ADP + beta-D-Glucose 6-phosphate (R01600, EC 2.7.1.2). Catalysed by glucokinase: glk.
* alpha-D-Glucose 6-phosphate <=> beta-D-Glucose 6-phosphate (R02739, EC 5.3.1.9). Catalysed by glucose-6-phosphate isomerase: BDL_3491.
* alpha-D-Glucose 6-phosphate <=> beta-D-Fructose 6-phosphate (R02740, EC 5.3.1.9). Catalysed by glucose-6-phosphate isomerase: BDL_3491.
* Pyruvate <=> Phosphoenolpyruvate. ATP + Pyruvate + H2O <=> AMP + Phosphoenolpyruvate + Orthophosphate (R00199, EC 2.7.9.2). Catalysed by pyruvate, water dikinase: ppsA (BDL_3408).
* Acetate => Acetyl-CoA. ATP + Acetate + CoA <=> AMP + Diphosphate + Acetyl-CoA (R00235, EC 6.2.1.1). Catalysed by acetyl-CoA synthetase: acs (BDL_3615), BDL_3845, BDL_634.
* Acetaldehyde <=> Acetate. Acetaldehyde + NAD+ + H2O <=> Acetate + NADH + H+ (R00710, EC 1.2.1.3). Catalysed by aldehyde dehydrogenase (NAD+): BDL_1016, BDL_98.
* Acetaldehyde <=> Acetate. Acetaldehyde + NADP+ + H2O <=> Acetate + NADPH + H+ (R00711, EC 1.2.1.-). Catalysed by aldehyde dehydrogenase: acoD (BDL_2009).
* Ethanol <=> Acetaldehyde. Ethanol + NADP+ <=> Acetaldehyde + NADPH + H+ (R00746, EC 1.1.1.2). Catalysed by alcohol dehydrogenase (NADP+): BDL_1800.
* Ethanol <=> Acetaldehyde. Ethanol + NAD+ <=> Acetaldehyde + NADH + H+ (R00754, EC 1.1.1.1). Catalysed by S-(hydroxymethyl)glutathione dehydrogenase / alcohol dehydrogenase: BDL_1207; alcohol dehydrogenase, propanol-preferring: BDL_5323, BDL_5352; alcohol dehydrogenase: BDL_166.
* D-Glucose 1-phosphate => alpha-D-Glucose. D-Glucose 1-phosphate + H2O <=> alpha-D-Glucose + Orthophosphate (R00947, EC 3.1.3.10). Catalysed by glucose-1-phosphatase: BDL_4720.
* D-Glucose 1-phosphate <=> alpha-D-Glucose 6-phosphate (R00959, EC 5.4.2.2). Catalysed by phosphomannomutase / phosphoglucomutase: BDL_2780.

Compounds on the reference map, across all species:
Pyruvate; Acetyl-CoA; D-Glucose; Acetate; Oxaloacetate; Thiamin diphosphate; Phosphoenolpyruvate; Acetaldehyde; D-Fructose 6-phosphate; D-Glucose 1-phosphate; Glycerone phosphate; D-Glyceraldehyde 3-phosphate; (S)-Lactate; 3-Phospho-D-glycerate; beta-D-Glucose; 3-Phospho-D-glyceroyl phosphate; alpha-D-Glucose; D-Fructose 1,6-bisphosphate; Ethanol; 2-Phospho-D-glycerate; alpha-D-Glucose 6-phosphate; 2,3-Bisphospho-D-glycerate; beta-D-Glucose 6-phosphate; Salicin; 2-(alpha-Hydroxyethyl)thiamine diphosphate; Arbutin; Arbutin 6-phosphate; Salicin 6-phosphate; Enzyme N6-(lipoyl)lysine; Enzyme N6-(dihydrolipoyl)lysine; [Dihydrolipoyllysine-residue acetyltransferase] S-acetyldihydrolipoyllysine

Modules complete in this genome:
* Glycolysis, core module involving three-carbon compounds (M00002)
* Gluconeogenesis, oxaloacetate => fructose-6P (M00003)
* Glycolysis (Embden-Meyerhof pathway), glucose => pyruvate (M00001)
* Pyruvate oxidation, pyruvate => acetyl-CoA (M00307)

Related pathways:
* Citrate cycle (TCA cycle); Pentose phosphate pathway; Starch and sucrose metabolism; Pyruvate metabolism; Propanoate metabolism; Carbon fixation by Calvin cycle
